Lysine degradation in Bacteroidales bacterium UBA3742
Subsystem of 1950508.0 (lanl/friendlyNets), a genome-scale metabolic model of Bacteroidales bacterium UBA3742. It holds 4 reactions and 4 genes.
The model file names no subsystems; reactions are grouped by the subsystem or pathway that their identifiers have in BiGG, VMH, KEGG or MetaCyc, so a group may be only a fragment of its pathway.

reaction | equation | compartment | EC | gene rule | PMID
rxn00321_c0: L-Lysine 2,3-aminomutase | L-Lysine ⇌ L-beta-Lysine | cytosol | 5.4.3.2 | MDA3821928.1 | -
rxn00994_c0: Butanoyl-CoA:acetoacetate CoA-transferase | Acetoacetate + Butyryl-CoA ⇌ Butyrate + Acetoacetyl-CoA | cytosol | 2.8.3.9 | MDA3821767.1 or MDA3821766.1 | -
rxn01662_c0: N6-(L-1,3-Dicarboxypropyl)-L-lysine:NAD+ oxidoreductase | H2O + NAD + Saccharopine ⇌ NADH + L-Glutamate + H+ + 2-Aminoadipate 6-semialdehyde | cytosol | 1.5.1.9 | MDA3821561.1 | -
rxn02916_c0: 6-Amino-2-oxohexanoate cyclation | 2-Oxo-6-aminocaproate → delta1-Piperideine-2-carboxylate + H2O + H+ | cytosol | - | - | -